One subsystem of Published model iNJ661m, a genome-scale metabolic model of Mycobacterium tuberculosis H37Rv: 5 reactions and 4 genes.
The model file names no subsystems; reactions are grouped by the subsystem or pathway that their identifiers have in BiGG, VMH, KEGG or MetaCyc, so a group may be only a fragment of its pathway.

- acetamide + H2O => Acetate + Ammonium in the cytoplasm. amidase (EC 3.5.1.4), encoded by amiA2.
- Choline + Nicotinamide-adenine-dinucleotide => Betaine-aldehyde + H + Nicotinamide-adenine-dinucleotide-reduced in the cytoplasm. choline dehydrogenase (EC 1.1.1, 1.1.1.1), no gene assigned.
- D-Alanine + H2O + O2 => Hydrogen-peroxide + Ammonium + Pyruvate in the cytoplasm. D Alanine Oxidase (EC 1.4.3.19, 1.4.3.3), encoded by aao.
- L-Alanine + Reduced-glutathione => Cys-Gly + 5-L-Glutamyl-L-alanine in the cytoplasm. g glutamyltransferase (EC 2.3.2.2), encoded by ggtA and ggtB.
- H + Ammonium-hydroxide <=> H2O + Ammonium in the cytoplasm. NH4OH dissociation, no gene assigned.

Genes: amiA2, aao, ggtA, ggtB

Subsystem: Other Amino Acid Metabolism